Pathway: Biosynthesis of secondary metabolites - Mycobacteroides salmoniphilum (part 2 of 3)
KEGG pathway msal01110
Organism: Mycobacteroides salmoniphilum (Prokaryotes > Bacteria > Actinomycetota > Mycobacteroides)
The steps and any description are KEGG's general ones. This genome's genes are matched to them by orthology.

Tryptophan biosynthesis, chorismate => tryptophan (module M00023, partly present):
Step 3: N-(5-Phospho-D-ribosyl)anthranilate <=> 1-(2-Carboxyphenylamino)-1-deoxy-D-ribulose 5-phosphate (R03509, EC 5.3.1.24). Catalysed by phosphoribosylanthranilate isomerase: trpF (DSM43276_02276); phosphoribosyl isomerase A: priA_1.
Step 4: 1-(2-Carboxyphenylamino)-1-deoxy-D-ribulose 5-phosphate <=> Indoleglycerol phosphate. 1-(2-Carboxyphenylamino)-1-deoxy-D-ribulose 5-phosphate <=> Indoleglycerol phosphate + CO2 + H2O (R03508, EC 4.1.1.48). Catalysed by indole-3-glycerol phosphate synthase: trpC (DSM43276_02347).
Step 5: Indoleglycerol phosphate <=> L-Tryptophan. L-Serine + Indoleglycerol phosphate <=> L-Tryptophan + D-Glyceraldehyde 3-phosphate + H2O (R02722, EC 4.2.1.20). Catalysed by tryptophan synthase alpha chain: trpA (DSM43276_02345); tryptophan synthase beta chain: trpB (DSM43276_02346).

Glyoxylate cycle (module M00012, partly present):
Step 1: Acetyl-CoA + Oxaloacetate <=> Citrate. Citrate + CoA <=> Acetyl-CoA + H2O + Oxaloacetate (R00351, EC 2.3.3.1, 2.3.3.5). Catalysed by citrate synthase: citA (DSM43276_00765), gltA2 (DSM43276_00779); 2-methylcitrate synthase: gltA (DSM43276_04450).
Step 2: Citrate <=> cis-Aconitate. Citrate <=> cis-Aconitate + H2O (R01325, EC 4.2.1.3). Catalysed by aconitate hydratase A / 2-methylisocitrate dehydratase: acnA (DSM43276_02431).
Step 3: cis-Aconitate <=> Isocitrate. Isocitrate <=> cis-Aconitate + H2O (R01900, EC 4.2.1.3). Catalysed by aconitate hydratase A / 2-methylisocitrate dehydratase: acnA.
Step 4: Isocitrate <=> Glyoxylate. Isocitrate <=> Succinate + Glyoxylate (R00479, EC 4.1.3.1). Catalysed by isocitrate/methylisocitrate lyase: aceA (DSM43276_03933).
Step 5: Acetyl-CoA + Glyoxylate <=> (S)-Malate. (S)-Malate + CoA <=> Acetyl-CoA + H2O + Glyoxylate (R00472, EC 2.3.3.9). Catalysed by malate synthase: glcB (DSM43276_02128).
Step 6: (S)-Malate <=> Oxaloacetate. Reaction R00342. No gene is listed for this step.

Phenylalanine biosynthesis, chorismate => phenylpyruvate => phenylalanine (module M00024, partly present):
Step 1: Chorismate <=> Prephenate (R01715, EC 5.4.99.5). Catalysed by chorismate mutase: DSM43276_00927.
Step 2: Prephenate <=> Phenylpyruvate. Prephenate <=> Phenylpyruvate + H2O + CO2 (R01373, EC 4.2.1.51). Catalysed by prephenate dehydratase: pheA (DSM43276_00115).
Step 3: Phenylpyruvate <=> L-Phenylalanine. L-Phenylalanine + 2-Oxoglutarate <=> Phenylpyruvate + L-Glutamate (R00694, EC 2.6.1.9). Catalysed by histidinol-phosphate aminotransferase: pat_1, cobD, pat_2, hisC.

Trehalose biosynthesis, D-glucose-1P => trehalose (module M00565, partly present):
Step 1: D-Glucose 1-phosphate <=> ADP-glucose. ATP + D-Glucose 1-phosphate <=> Diphosphate + ADP-glucose (R00948, EC 2.7.7.27). Catalysed by glucose-1-phosphate adenylyltransferase: glgC (DSM43276_01217).
Step 2: ADP-glucose <=> Amylose. Reaction R02421. No gene is listed for this step.
Step 3: Amylose <=> Starch (R02110, EC 2.4.1.18). Catalysed by 1,4-alpha-glucan branching enzyme: glgB (DSM43276_01330); 1,4-alpha-glucan branching enzyme: DSM43276_03156.
Step 4: Starch <=> Maltodextrin. Starch + n H2O <=> (n+1) Maltodextrin (R11261, EC 3.2.1.68). Catalysed by isoamylase: glgX (DSM43276_02388).
Step 5: Maltodextrin <=> 1-alpha-D-[(1->4)-alpha-D-Glucosyl](n-1)-alpha-D-glucopyranoside. Reaction R01824. No gene is listed for this step.
Step 6: 1-alpha-D-[(1->4)-alpha-D-Glucosyl](n-1)-alpha-D-glucopyranoside <=> alpha,alpha-Trehalose. Reaction R11256. No gene is listed for this step.

Further reactions:
  Obtusifoliol <=> 4alpha-Methyl-5alpha-ergosta-8,14,24(28)-trien-3beta-ol. Obtusifoliol + 3 [Reduced NADPH---hemoprotein reductase] + 3 Oxygen <=> 4alpha-Methyl-5alpha-ergosta-8,14,24(28)-trien-3beta-ol + Formate + 3 [Oxidized NADPH---hemoprotein reductase] + 4 H2O (R05731, EC 1.14.14.154). Catalysed by sterol 14alpha-demethylase: DSM43276_01080.
  Lanosterol <=> 4,4-Dimethyl-5alpha-cholesta-8,14,24-trien-3beta-ol. Lanosterol + 3 [Reduced NADPH---hemoprotein reductase] + 3 Oxygen <=> 4,4-Dimethyl-5alpha-cholesta-8,14,24-trien-3beta-ol + Formate + 3 [Oxidized NADPH---hemoprotein reductase] + 4 H2O (R05640, EC 1.14.14.154). Catalysed by sterol 14alpha-demethylase: DSM43276_01080.
  OPC8-CoA <=> trans-2-Enoyl-OPC8-CoA. OPC8-CoA + FAD <=> trans-2-Enoyl-OPC8-CoA + FADH2 (R07888, EC 1.3.3.6). Catalysed by acyl-CoA oxidase: acrC_6 (DSM43276_03385).
  3-Oxo-OPC8-CoA <=> OPC6-CoA. OPC6-CoA + Acetyl-CoA <=> CoA + 3-Oxo-OPC8-CoA (R07891, EC 2.3.1.16). Catalysed by acetyl-CoA acyltransferase: pcaF_2 (DSM43276_00518), fadA_1 (DSM43276_00530), pcaF_1 (DSM43276_00330), fadI_1 (DSM43276_00844), paaJ (DSM43276_01624), fadA_4 (DSM43276_03276).
  OPC6-CoA <=> trans-2-Enoyl-OPC6-CoA. OPC6-CoA + FAD <=> trans-2-Enoyl-OPC6-CoA + FADH2 (R07892, EC 1.3.3.6). Catalysed by acyl-CoA oxidase: acrC_6.
  3-Oxo-OPC6-CoA <=> OPC4-CoA. OPC4-CoA + Acetyl-CoA <=> CoA + 3-Oxo-OPC6-CoA (R07895, EC 2.3.1.16). Catalysed by acetyl-CoA acyltransferase: pcaF_2, fadA_1, pcaF_1, fadI_1, paaJ, fadA_4.
  OPC4-CoA <=> trans-2-Enoyl-OPC4-CoA. OPC4-CoA + FAD <=> trans-2-Enoyl-OPC4-CoA + FADH2 (R07896, EC 1.3.3.6). Catalysed by acyl-CoA oxidase: acrC_6.
  3-Oxo-OPC4-CoA <=> (+)-7-Isojasmonic acid CoA. (+)-7-Isojasmonic acid CoA + Acetyl-CoA <=> CoA + 3-Oxo-OPC4-CoA (R07899, EC 2.3.1.16). Catalysed by acetyl-CoA acyltransferase: pcaF_2, fadA_1, pcaF_1, fadI_1, paaJ, fadA_4.
  Acetyl-CoA <=> Acetoacetyl-CoA. 2 Acetyl-CoA <=> CoA + Acetoacetyl-CoA (R00238, EC 2.3.1.16, 2.3.1.9). Catalysed by acetyl-CoA C-acetyltransferase: pcaF_2, fadA_1, DSM43276_00700, fadA_2 (DSM43276_00714), fadA_3 (DSM43276_01060), DSM43276_01326, DSM43276_03620, DSM43276_04009, fadI_2 (DSM43276_04304); acetyl-CoA acyltransferase: pcaF_2, fadA_1, pcaF_1, fadI_1, paaJ, fadA_4.
  Chorismate <=> 2-Amino-2-deoxyisochorismate. 2-Amino-2-deoxyisochorismate + L-Glutamate <=> Chorismate + L-Glutamine (R08956, EC 2.6.1.86). Catalysed by 2-amino-4-deoxychorismate synthase: trpE_1 (DSM43276_00253).
  2-Amino-2-deoxyisochorismate <=> (5S,6S)-6-Amino-5-hydroxycyclohexa-1,3-diene-1-carboxylate. 2-Amino-2-deoxyisochorismate + H2O <=> (5S,6S)-6-Amino-5-hydroxycyclohexa-1,3-diene-1-carboxylate + Pyruvate (R11463, EC 3.3.2.15). Catalysed by trans-2,3-dihydro-3-hydroxyanthranilic acid synthase: phzD_1 (DSM43276_00252).
  5-Methylphenazine-1-carboxylate <=> Pyocyanine. 5-Methylphenazine-1-carboxylate + NADH + Oxygen <=> Pyocyanine + NAD+ + CO2 + H2O (R11346, EC 1.14.13.218). Catalysed by 5-methylphenazine-1-carboxylate 1-monooxygenase: xlnD_2 (DSM43276_01950).
  2-Phosphoglycolate <=> Glycolate. 2-Phosphoglycolate + H2O <=> Glycolate + Orthophosphate (R01334, EC 3.1.3.18). Catalysed by phosphoglycolate phosphatase: DSM43276_01696.
  Glycolate + Oxygen <=> Glyoxylate + Hydrogen peroxide (R00475, EC 1.1.3.15). Catalysed by glycolate dehydrogenase FAD-linked subunit: DSM43276_01266.
  Hydrogen peroxide <=> Oxygen. 2 Hydrogen peroxide <=> Oxygen + 2 H2O (R00009, EC 1.11.1.6). Catalysed by catalase: katA (DSM43276_00300), srpA (DSM43276_01604).
  Glycine <=> L-Serine. 5,10-Methylenetetrahydrofolate + Glycine + H2O <=> Tetrahydrofolate + L-Serine (R00945, EC 2.1.2.1). Catalysed by glycine hydroxymethyltransferase: glyA (DSM43276_01098).
  Glycine <=> Ammonia. Glycine + Tetrahydrofolate + NAD+ <=> 5,10-Methylenetetrahydrofolate + Ammonia + CO2 + NADH + H+ (R01221, EC 1.4.1.27). Catalysed by glycine cleavage system P protein (glycine dehydrogenase): gcvP (DSM43276_02126); dihydrolipoyl dehydrogenase: lpdC (DSM43276_03969); glycine cleavage system T protein (aminomethyltransferase): gcvT (DSM43276_01743); glycine cleavage system H protein: gcvH (DSM43276_02121).
  2-Methoxy-6-all-trans-polyprenyl-1,4-benzoquinol <=> 5-Methoxy-2-methyl-3-(all-trans-polyprenyl)benzene-1,4-diol. S-Adenosyl-L-methionine + 2-Methoxy-6-all-trans-polyprenyl-1,4-benzoquinol <=> S-Adenosyl-L-homocysteine + 5-Methoxy-2-methyl-3-(all-trans-polyprenyl)benzene-1,4-diol (R09737, EC 2.1.1.201). Catalysed by demethylmenaquinone methyltransferase / 2-methoxy-6-polyprenyl-1,4-benzoquinol methylase: ubiE_3.
  D-Fructose 6-phosphate <=> D-Mannose 6-phosphate. D-Mannose 6-phosphate <=> D-Fructose 6-phosphate (R00772, EC 5.3.1.8). Catalysed by mannose-6-phosphate isomerase: manA (DSM43276_03399).
  D-Mannose 6-phosphate <=> D-Mannose 1-phosphate (R01818, EC 5.4.2.8). Catalysed by phosphomannomutase: algC (DSM43276_03401), DSM43276_03458.
  D-Mannose 1-phosphate <=> GDP-mannose. GTP + D-Mannose 1-phosphate <=> Diphosphate + GDP-mannose (R00885, EC 2.7.7.13). Catalysed by mannose-1-phosphate guanylyltransferase: hddC (DSM43276_03408).
  Anthraniloyl-CoA <=> 2-Methylquinolin-4-ol. Anthraniloyl-CoA + 2 Malonyl-CoA <=> 2-Methylquinolin-4-ol + 3 CO2 + 3 CoA (R12049, EC 2.3.1.-). Catalysed by acyl carrier protein: mbtL_1 (DSM43276_01553), acpM (DSM43276_01634), mbtL_2 (DSM43276_03917), acpP (DSM43276_04497).
  Indoleglycerol phosphate <=> Indole. Indoleglycerol phosphate <=> Indole + D-Glyceraldehyde 3-phosphate (R02340, EC 4.2.1.20). Catalysed by tryptophan synthase alpha chain: trpA; tryptophan synthase beta chain: trpB.
  L-Methionine <=> S-Adenosyl-L-methionine. Orthophosphate + Diphosphate + S-Adenosyl-L-methionine <=> ATP + L-Methionine + H2O (R00177, EC 2.5.1.6). Catalysed by S-adenosylmethionine synthetase: metK (DSM43276_02517).
  L-4-Hydroxyphenylglycine + L-Arginine + L-Serine <=> Nocardicin G. 5 ATP + 3 L-4-Hydroxyphenylglycine + L-Arginine + L-Serine + H2O <=> 5 AMP + 5 Diphosphate + Nocardicin G + L-4-Hydroxyphenylglycyl-L-arginine (R10880). Catalysed by MbtH protein: DSM43276_01962.
  L-Aspartate <=> (2S)-2-Nitrobutanedioate. L-Aspartate + 3 NADPH + 3 H+ + 3 Oxygen <=> (2S)-2-Nitrobutanedioate + 3 NADP+ + 4 H2O (R12907, EC 1.14.13.248). Catalysed by L-aspartate N-monooxygenase (nitrosuccinate-forming): DSM43276_00245.
  (2S)-2-Nitrobutanedioate <=> Nitrite. (2S)-2-Nitrobutanedioate <=> Fumarate + Nitrite (R12947, EC 4.3.99.5). Catalysed by nitrosuccinate lyase: pcaB (DSM43276_00246).
  Fe-coproporphyrin III <=> Heme. Fe-coproporphyrin III + 2 Hydrogen peroxide <=> Heme + 2 CO2 + 4 H2O (R11522, EC 1.3.98.5). Catalysed by hydrogen peroxide-dependent heme synthase: DSM43276_02764.
  L-Ornithine <=> D-Ornithine (R00672, EC 5.1.1.12). Catalysed by ornithine racemase: DSM43276_02811.
  L-Arogenate <=> L-Phenylalanine. L-Arogenate <=> L-Phenylalanine + H2O + CO2 (R00691, EC 4.2.1.51). Catalysed by prephenate dehydratase: pheA.
  2-Heptyl-3-hydroxy-quinolone => N-Octanoylanthranilate. 2-Heptyl-3-hydroxy-quinolone + Oxygen <=> N-Octanoylanthranilate + CO (R13727, EC 1.13.11.-). Catalysed by 2-heptyl-3-hydroxy-4(1H)-quinolone dioxygenase: hod (DSM43276_04506).
  O-Acetyl-L-serine + Hydrogen sulfide <=> L-Cysteine. O-Acetyl-L-serine + Hydrogen sulfide <=> L-Cysteine + Acetate (R00897, EC 2.5.1.47). Catalysed by cysteine synthase: sbnA_1 (DSM43276_00357).
  Lanosterol <=> 4,4-Dimethyl-5alpha-cholesta-8,14,24-trien-3beta-ol. Lanosterol + 6 Reduced ferredoxin + 6 H+ + 3 Oxygen <=> 4,4-Dimethyl-5alpha-cholesta-8,14,24-trien-3beta-ol + Formate + 6 Oxidized ferredoxin + 4 H2O (R12323, EC 1.14.15.36). Catalysed by sterol 14alpha-demethylase: DSM43276_01080.
  Acyl-carrier protein + Malonyl-CoA <=> Malonyl-[acyl-carrier protein]. Malonyl-CoA + Acyl-carrier protein <=> CoA + Malonyl-[acyl-carrier protein] (R01626, EC 2.3.1.39). Catalysed by [acyl-carrier-protein] S-malonyltransferase: fabD_1 (DSM43276_01635), fabD_2 (DSM43276_02533).
  Links Long-chain acyl-[acyl-carrier protein] + Malonyl-[acyl-carrier protein] and Acyl-carrier protein + Long-chain 3-oxoacyl-[acyl-carrier protein]. Long-chain acyl-[acyl-carrier protein] + Malonyl-[acyl-carrier protein] <=> Long-chain 3-oxoacyl-[acyl-carrier protein] + CO2 + Acyl-carrier protein (R13258, EC 2.3.1.293). Catalysed by meromycolic acid 3-oxoacyl-[acyl-carrier protein] synthase I: kasA_1 (DSM43276_01633), kasA_2 (DSM43276_04441).
  Links Very-long-chain acyl-[acyl-carrier protein] + Malonyl-[acyl-carrier protein] and Acyl-carrier protein + Very-long-chain 3-oxoacyl-[acyl-carrier protein]. Very-long-chain acyl-[acyl-carrier protein] + Malonyl-[acyl-carrier protein] <=> Very-long-chain 3-oxoacyl-[acyl-carrier protein] + CO2 + Acyl-carrier protein (R13262, EC 2.3.1.293). Catalysed by meromycolic acid 3-oxoacyl-[acyl-carrier protein] synthase I: kasA_1, kasA_2.
  Ultra-long-chain mono-unsaturated acyl-[acyl-carrier protein] + Malonyl-[acyl-carrier protein] <=> Ultra-long-chain mono-unsaturated 3-oxo-fatty acyl-[acyl-carrier protein]. Ultra-long-chain mono-unsaturated acyl-[acyl-carrier protein] + Malonyl-[acyl-carrier protein] <=> Ultra-long-chain mono-unsaturated 3-oxo-fatty acyl-[acyl-carrier protein] + CO2 + Acyl-carrier protein (R13266, EC 2.3.1.293). Catalysed by meromycolic acid 3-oxoacyl-[acyl-carrier protein] synthase I: kasA_1, kasA_2.
  Ultra-long-chain mono-unsaturated 3-oxo-fatty acyl-[acyl-carrier protein] <=> Ultra-long-chain mono-unsaturated (3R)-3-hydroxyacyl-[acyl-carrier protein]. Ultra-long-chain mono-unsaturated (3R)-3-hydroxyacyl-[acyl-carrier protein] + NADP+ <=> Ultra-long-chain mono-unsaturated 3-oxo-fatty acyl-[acyl-carrier protein] + NADPH + H+ (R13267, EC 1.1.1.-). Catalysed by meromycolic acid 3-oxoacyl-[acyl-carrier protein] reductase: fabG1 (DSM43276_02424).
  Ultra-long-chain mono-unsaturated (3R)-3-hydroxyacyl-[acyl-carrier protein] <=> Ultra-long-chain mono-unsaturated trans-2-enoyl-[acyl-carrier protein]. Ultra-long-chain mono-unsaturated (3R)-3-hydroxyacyl-[acyl-carrier protein] <=> Ultra-long-chain mono-unsaturated trans-2-enoyl-[acyl-carrier protein] + H2O (R13268, EC 4.2.1.-). Catalysed by meromycolic acid (3R)-3-hydroxyacyl-[acyl-carrier protein] dehydratase HadA: DSM43276_03694; meromycolic acid (3R)-3-hydroxyacyl-[acyl-carrier protein] dehydratase HadB: DSM43276_03693; meromycolic acid (3R)-3-hydroxyacyl-[acyl-carrier protein] dehydratase HadAB: DSM43276_04606.
  Ultra-long-chain mono-unsaturated trans-2-enoyl-[acyl-carrier protein] <=> Ultra-long-chain mono-unsaturated acyl-[acyl-carrier protein]. Ultra-long-chain mono-unsaturated acyl-[acyl-carrier protein] + NAD+ <=> Ultra-long-chain mono-unsaturated trans-2-enoyl-[acyl-carrier protein] + NADH + H+ (R13269, EC 1.3.1.118). Catalysed by meromycolic acid enoyl-[acyl-carrier protein] reductase: inhA_3 (DSM43276_02423).
  Ultra-long-chain di-unsaturated 3-oxo-fatty acyl-[acyl-carrier protein] <=> Ultra-long-chain di-unsaturated (3R)-3-hydroxyacyl-[acyl-carrier protein]. Ultra-long-chain di-unsaturated (3R)-3-hydroxyacyl-[acyl-carrier protein] + NADP+ <=> Ultra-long-chain di-unsaturated 3-oxo-fatty acyl-[acyl-carrier protein] + NADPH + H+ (R13271, EC 1.1.1.-). Catalysed by meromycolic acid 3-oxoacyl-[acyl-carrier protein] reductase: fabG1.
  Ultra-long-chain di-unsaturated (3R)-3-hydroxyacyl-[acyl-carrier protein] <=> Ultra-long-chain di-unsaturated trans-2-enoyl-[acyl-carrier protein]. Ultra-long-chain di-unsaturated (3R)-3-hydroxyacyl-[acyl-carrier protein] <=> Ultra-long-chain di-unsaturated trans-2-enoyl-[acyl-carrier protein] + H2O (R13272, EC 4.2.1.-). Catalysed by meromycolic acid (3R)-3-hydroxyacyl-[acyl-carrier protein] dehydratase HadB: DSM43276_03693; meromycolic acid (3R)-3-hydroxyacyl-[acyl-carrier protein] dehydratase HadC: DSM43276_03692; meromycolic acid (3R)-3-hydroxyacyl-[acyl-carrier protein] dehydratase HadD: DSM43276_03812.
  Ultra-long-chain di-unsaturated trans-2-enoyl-[acyl-carrier protein] <=> Ultra-long-chain di-unsaturated acyl-[acyl-carrier protein]. Ultra-long-chain di-unsaturated acyl-[acyl-carrier protein] + NAD+ <=> Ultra-long-chain di-unsaturated trans-2-enoyl-[acyl-carrier protein] + NADH + H+ (R13273, EC 1.3.1.118). Catalysed by meromycolic acid enoyl-[acyl-carrier protein] reductase: inhA_3.
  Propanoyl-CoA + Malonyl-CoA <=> 3,5,7,9,11,13,15,17,19-Nonaoxo-henicosanoyl-[acp]. Propanoyl-CoA + 9 Malonyl-CoA + Acyl-carrier protein <=> 3,5,7,9,11,13,15,17,19-Nonaoxo-henicosanoyl-[acp] + 9 CO2 + 9 CoA (R06644, EC 2.3.1.-). Catalysed by minimal PKS ketosynthase (KS/KS alpha): DSM43276_02543; minimal PKS chain-length factor (CLF/KS beta): DSM43276_02542; minimal PKS acyl carrier protein: DSM43276_02541.
  7,9,12-Decaketide intermediate 4 <=> 7,9,12-Decaketide intermediate 5. 7,9,12-Decaketide intermediate 4 + NADPH + H+ <=> 7,9,12-Decaketide intermediate 5 + NADP+ (R09264, EC 1.1.1.-). Catalysed by ketoreductase: actIII.
  Acetyl-CoA <=> Malonyl-CoA. ATP + Acetyl-CoA + HCO3- <=> ADP + Orthophosphate + Malonyl-CoA (R00742, EC 6.4.1.2). Catalysed by acetyl-CoA carboxylase biotin carboxyl carrier protein: DSM43276_03366; acetyl-CoA/propionyl-CoA/long-chain acyl-CoA carboxylase, biotin carboxylase, biotin carboxyl carrier protein: accC (DSM43276_03438); acetyl-CoA/propionyl-CoA carboxylase carboxyl transferase subunit: accD6_1 (DSM43276_01632), accD6_2 (DSM43276_02531).
  Acetaldehyde <=> Acetate. Acetaldehyde + NAD+ + H2O <=> Acetate + NADH + H+ (R00710, EC 1.2.1.3). Catalysed by aldehyde dehydrogenase (NAD+): ald_1 (DSM43276_01084), geoB (DSM43276_04342), alkH (DSM43276_04438).
  Acetate <=> Acetyl-CoA. ATP + Acetate + CoA <=> AMP + Diphosphate + Acetyl-CoA (R00235, EC 6.2.1.1). Catalysed by acetyl-CoA synthetase: acsA_1 (DSM43276_00376).
  Propanoyl-CoA + Acetyl-CoA <=> 2-Methylacetoacetyl-CoA. Propanoyl-CoA + Acetyl-CoA <=> CoA + 2-Methylacetoacetyl-CoA (R00927, EC 2.3.1.16). Catalysed by acetyl-CoA acyltransferase: pcaF_2, fadA_1, pcaF_1, fadI_1, paaJ, fadA_4.
  cis-beta-D-Glucosyl-2-hydroxycinnamate <=> cis-2-Hydroxycinnamate. cis-beta-D-Glucosyl-2-hydroxycinnamate + H2O <=> cis-2-Hydroxycinnamate + D-Glucose (R04998, EC 3.2.1.21). Catalysed by beta-glucosidase: bglA_1 (DSM43276_02983).
  Acetaldehyde <=> Acetate. Acetaldehyde + NADP+ + H2O <=> Acetate + NADPH + H+ (R00711, EC 1.2.1.-). Catalysed by aldehyde dehydrogenase: thcA_1 (DSM43276_00808), thcA_2 (DSM43276_02489).
  Malonyl-CoA <=> Dodecanoyl-[acyl-carrier protein]. Malonyl-CoA + Acetyl-CoA <=> Dodecanoyl-[acyl-carrier protein] (R11671). Catalysed by 3-oxoacyl-[acyl-carrier protein] reductase: novJ (DSM43276_00516), bdcA (DSM43276_00693), fabG_3 (DSM43276_00786), fabG_5 (DSM43276_01076), fabG_8 (DSM43276_01413), fabG_11 (DSM43276_02545), fabG_14 (DSM43276_04305); [acyl-carrier-protein] S-malonyltransferase: fabD_1, fabD_2.
  Pyruvate <=> Phosphoenolpyruvate. ATP + Pyruvate <=> ADP + Phosphoenolpyruvate (R00200, EC 2.7.1.40). Catalysed by pyruvate kinase: pyk (DSM43276_02341).
  Pyruvate <=> Acetyl-CoA. Pyruvate + CoA + NAD+ <=> Acetyl-CoA + CO2 + NADH + H+ (R00209, EC 1.2.1.104). Catalysed by pyruvate dehydrogenase E1 component: aceE (DSM43276_01640); dihydrolipoyl dehydrogenase: lpdC; pyruvate dehydrogenase E2 component (dihydrolipoyllysine-residue acetyltransferase): aceF (DSM43276_01737).
  Pyruvate <=> Acetyl-CoA. 2 Reduced ferredoxin + Acetyl-CoA + CO2 + 2 H+ <=> 2 Oxidized ferredoxin + Pyruvate + CoA (R01196, EC 1.2.7.11). Catalysed by 2-oxoglutarate/2-oxoacid ferredoxin oxidoreductase subunit alpha: korA (DSM43276_01455); 2-oxoglutarate/2-oxoacid ferredoxin oxidoreductase subunit beta: korB (DSM43276_01456).
  Oxaloacetate <=> Phosphoenolpyruvate. GTP + Oxaloacetate <=> GDP + Phosphoenolpyruvate + CO2 (R00431, EC 4.1.1.32). Catalysed by phosphoenolpyruvate carboxykinase (GTP): pckG (DSM43276_04349).
  Oxaloacetate <=> Phosphoenolpyruvate. ITP + Oxaloacetate <=> IDP + Phosphoenolpyruvate + CO2 (R00726, EC 4.1.1.32). Catalysed by phosphoenolpyruvate carboxykinase (GTP): pckG.
  Sinapyl alcohol <=> Syringyl lignin (R03919, EC 1.11.1.21). Catalysed by catalase-peroxidase: katG (DSM43276_02193).
  Dopamine <=> 3,4-Dihydroxyphenylacetaldehyde. Dopamine + H2O + Oxygen <=> 3,4-Dihydroxyphenylacetaldehyde + Ammonia + Hydrogen peroxide (R04300, EC 1.4.3.21). Catalysed by primary-amine oxidase: maoI (DSM43276_04085).
  L-Tyrosine <=> 3-(4-Hydroxyphenyl)pyruvate. L-Tyrosine + 2-Oxoglutarate <=> 3-(4-Hydroxyphenyl)pyruvate + L-Glutamate (R00734, EC 2.6.1.9). Catalysed by histidinol-phosphate aminotransferase: pat_1, cobD, pat_2, hisC.
  Coniferyl alcohol <=> Guaiacyl lignin (R02596, EC 1.11.1.21). Catalysed by catalase-peroxidase: katG.
  4-Coumaryl alcohol <=> p-Hydroxyphenyl lignin (R04007, EC 1.11.1.21). Catalysed by catalase-peroxidase: katG.
  Isopentenyl diphosphate + Geranyl diphosphate <=> 2-cis,6-trans-Farnesyl diphosphate. Geranyl diphosphate + Isopentenyl diphosphate <=> 2-cis,6-trans-Farnesyl diphosphate + Diphosphate (R08528, EC 2.5.1.68). Catalysed by short-chain Z-isoprenyl diphosphate synthase: uppS_1 (DSM43276_01075).
  2-cis,6-trans-Farnesyl diphosphate <=> trans,octacis-Decaprenyl diphosphate. 2-cis,6-trans-Farnesyl diphosphate + 7 Isopentenyl diphosphate <=> trans,octacis-Decaprenyl diphosphate + 7 Diphosphate (R09244, EC 2.5.1.86). Catalysed by trans,polycis-decaprenyl diphosphate synthase: uppS_2 (DSM43276_01538).
  Dimethylallyl diphosphate <=> tRNA containing 6-isopentenyladenosine. Dimethylallyl diphosphate + tRNA adenine <=> Diphosphate + tRNA containing 6-isopentenyladenosine (R01122, EC 2.5.1.75). Catalysed by tRNA dimethylallyltransferase: miaA (DSM43276_02825).
  Dimethylallyl diphosphate <=> 1-Hydroxy-2-methyl-2-butenyl 4-diphosphate. Dimethylallyl diphosphate + 2 Oxidized ferredoxin + H2O <=> 1-Hydroxy-2-methyl-2-butenyl 4-diphosphate + 2 Reduced ferredoxin + 2 H+ (R08210, EC 1.17.7.4). Catalysed by 4-hydroxy-3-methylbut-2-en-1-yl diphosphate reductase: ispH.
  Phenazine-1-carboxylate <=> 1-Hydroxyphenazine. Phenazine-1-carboxylate + NADH + Oxygen + H+ <=> 1-Hydroxyphenazine + NAD+ + CO2 + H2O (R11578, EC 1.14.13.218). Catalysed by 5-methylphenazine-1-carboxylate 1-monooxygenase: xlnD_2.
  (2S,3S)-2,3-Dihydro-2,3-dihydroxybenzoate <=> 2,3-Dihydroxybenzoate. (2S,3S)-2,3-Dihydro-2,3-dihydroxybenzoate + NAD+ <=> 2,3-Dihydroxybenzoate + NADH + H+ (R01505, EC 1.3.1.28). Catalysed by 2,3-dihydro-2,3-dihydroxybenzoate dehydrogenase: dhbA_1 (DSM43276_00251).
  2,3-Dihydroxybenzoate <=> Enterochelin. 6 ATP + 3 2,3-Dihydroxybenzoate + 3 L-Serine <=> Enterochelin + 6 AMP + 6 Diphosphate (R07644, EC 6.3.2.14). Catalysed by enterobactin synthetase component D / holo-[acyl-carrier protein] synthase: npt (DSM43276_02901).
  Isochorismate <=> Salicylate. Isochorismate <=> Salicylate + Pyruvate (R06602, EC 4.2.99.21). Catalysed by salicylate synthetase: mbtI (DSM43276_01958).
  Diacetyl <=> (S)-Acetoin. Diacetyl + NADH + H+ <=> (S)-Acetoin + NAD+ (R09078, EC 1.1.1.304). Catalysed by meso-butanediol dehydrogenase / (S,S)-butanediol dehydrogenase / diacetyl reductase: budC_2 (DSM43276_00606).
  L-Valine <=> 3-Methyl-2-oxobutanoic acid. L-Valine + Pyruvate <=> 3-Methyl-2-oxobutanoic acid + L-Alanine (R01215, EC 2.6.1.66). Catalysed by alanine-synthesizing transaminase: alaA (DSM43276_04187).
  2-Oxoglutarate <=> Succinyl-CoA. 2 Reduced ferredoxin + Succinyl-CoA + CO2 + 2 H+ <=> 2 Oxidized ferredoxin + 2-Oxoglutarate + CoA (R01197, EC 1.2.7.11, 1.2.7.3). Catalysed by 2-oxoglutarate/2-oxoacid ferredoxin oxidoreductase subunit alpha: korA; 2-oxoglutarate/2-oxoacid ferredoxin oxidoreductase subunit beta: korB.
  2-Oxoglutarate <=> Succinyl-CoA. 2-Oxoglutarate + CoA + NAD+ <=> Succinyl-CoA + CO2 + NADH + H+ (R08549, EC 1.2.1.105). Catalysed by dihydrolipoyl dehydrogenase: lpdC; multifunctional 2-oxoglutarate metabolism enzyme: kgd (DSM43276_01254).
  L-Glutamate <=> 2-Oxoglutarate. 2 L-Glutamate + NADP+ <=> L-Glutamine + 2-Oxoglutarate + NADPH + H+ (R00114, EC 1.4.1.13). Catalysed by glutamate synthase (NADPH) large chain: gltB_1 (DSM43276_00070), gltB_3 (DSM43276_02210); glutamate synthase (NADPH) small chain: gltB_2 (DSM43276_00071).
  L-Glutamate <=> L-Glutamyl 5-phosphate. ATP + L-Glutamate <=> ADP + L-Glutamyl 5-phosphate (R00239, EC 2.7.2.11). Catalysed by glutamate 5-kinase: proB (DSM43276_01474).
  L-Glutamate <=> N-Acetyl-L-glutamate. Acetyl-CoA + L-Glutamate <=> CoA + N-Acetyl-L-glutamate (R00259, EC 2.3.1.1). Catalysed by amino-acid N-acetyltransferase: argA (DSM43276_02854); glutamate N-acetyltransferase / amino-acid N-acetyltransferase: argJ (DSM43276_02057); N-acetylglutamate synthase: DSM43276_04030.
  N-Acetyl-L-glutamate <=> N-Acetyl-L-glutamate 5-phosphate. ATP + N-Acetyl-L-glutamate <=> ADP + N-Acetyl-L-glutamate 5-phosphate (R02649, EC 2.7.2.8). Catalysed by acetylglutamate kinase: argB (DSM43276_02058).
  L-Glutamate + L-Aspartate 4-semialdehyde <=> 2-Oxoglutarate + L-2,4-Diaminobutanoate (R06977, EC 2.6.1.76). Catalysed by diaminobutyrate-2-oxoglutarate transaminase: dat (DSM43276_01546), ectB (DSM43276_01969).
  Links L-2,4-Diaminobutanoate and 1,3-Diaminopropane. L-2,4-Diaminobutanoate <=> 1,3-Diaminopropane + CO2 (R07650, EC 4.1.1.86). Catalysed by L-2,4-diaminobutyrate decarboxylase: ddc (DSM43276_01547).
  Uroporphyrinogen I <=> Coproporphyrinogen I. Uroporphyrinogen I <=> Coproporphyrinogen I + 4 CO2 (R04972, EC 4.1.1.37). Catalysed by uroporphyrinogen decarboxylase: hemE.
  Coproporphyrinogen III <=> Coproporphyrin III. Coproporphyrinogen III + 3 Oxygen <=> Coproporphyrin III + 3 Hydrogen peroxide (R04178, EC 1.3.3.15). Catalysed by protoporphyrinogen/coproporphyrinogen III oxidase: hemY.
  Protoporphyrin <=> Magnesium protoporphyrin. ATP + Protoporphyrin + Magnesium cation + H2O <=> ADP + Orthophosphate + Magnesium protoporphyrin + 2 H+ (R03877, EC 6.6.1.1). Catalysed by magnesium chelatase subunit D: bchI (DSM43276_02949).
  Heme <=> Heme O. Heme + H2O + trans,trans-Farnesyl diphosphate <=> Heme O + Diphosphate (R07411, EC 2.5.1.141). Catalysed by heme o synthase: ctaB (DSM43276_02465).
  Heme O <=> Heme A. Heme O + H2O + 2 Acceptor <=> Heme A + 2 Reduced acceptor (R07412, EC 1.17.99.9). Catalysed by heme a synthase: ctaA (DSM43276_02461).
  Heme <=> Biliverdin. Heme + 6 Reduced ferredoxin + 3 Oxygen + 6 H+ <=> Biliverdin + Fe2+ + CO + 6 Oxidized ferredoxin + 3 H2O (R11579, EC 1.14.15.20). Catalysed by heme oxygenase (biliverdin-producing, ferredoxin): pbsA1 (DSM43276_04597).
  Heme <=> Biliverdin-IX-delta. Heme + 3 Reduced acceptor + 3 Oxygen <=> Biliverdin-IX-delta + CO + Fe2+ + 3 Acceptor + 3 H2O (R11816, EC 1.14.99.58). Catalysed by heme oxygenase (biliverdin-IX-beta and delta-forming): DSM43276_01701.
  3-Phospho-D-glycerate <=> 3-Phospho-D-glyceroyl phosphate. ATP + 3-Phospho-D-glycerate <=> ADP + 3-Phospho-D-glyceroyl phosphate (R01512, EC 2.7.2.3). Catalysed by phosphoglycerate kinase: pgk (DSM43276_02476).
  3-Phospho-D-glycerate <=> 3-Phosphonooxypyruvate. 3-Phospho-D-glycerate + NAD+ <=> 3-Phosphonooxypyruvate + NADH + H+ (R01513, EC 1.1.1.95). Catalysed by D-3-phosphoglycerate dehydrogenase / 2-oxoglutarate reductase: serA_1 (DSM43276_03101).
  L-Serine <=> Pyruvate. L-Serine <=> Pyruvate + Ammonia (R00220, EC 4.3.1.19). Catalysed by threonine dehydratase: tdcB (DSM43276_01067), ilvA (DSM43276_02389).
  L-Serine <=> O-Phospho-L-serine. O-Phospho-L-serine + H2O <=> L-Serine + Orthophosphate (R00582, EC 3.1.3.3). Catalysed by phosphoserine phosphatase: serB_1 (DSM43276_03179).
  O-Phospho-L-serine <=> 3-Phosphonooxypyruvate. O-Phospho-L-serine + 2-Oxoglutarate <=> 3-Phosphonooxypyruvate + L-Glutamate (R04173, EC 2.6.1.52). Catalysed by phosphoserine aminotransferase: serC (DSM43276_00761).
  L-Serine <=> L-Cysteine. L-Serine + Hydrogen sulfide <=> L-Cysteine + H2O (R00891, EC 4.2.1.22). Catalysed by cystathionine beta-synthase: cbs (DSM43276_01063).
  L-Serine <=> L-Cystathionine. L-Serine + L-Homocysteine <=> L-Cystathionine + H2O (R01290, EC 4.2.1.22). Catalysed by cystathionine beta-synthase: cbs.
  L-Cystathionine <=> L-Cysteine. L-Cystathionine + H2O <=> L-Cysteine + Ammonia + 2-Oxobutanoate (R01001, EC 4.4.1.1). Catalysed by cystathionine gamma-lyase: metC (DSM43276_03082).
  L-Homocysteine <=> L-Methionine. 5-Methyltetrahydrofolate + L-Homocysteine <=> Tetrahydrofolate + L-Methionine (R00946, EC 2.1.1.13). Catalysed by 5-methyltetrahydrofolate--homocysteine methyltransferase: metH (DSM43276_01843).
  2-(2'-Methylthio)ethylmalic acid <=> 3-(2'-Methylthio)ethylmalic acid (R08620, EC 4.2.1.170). Catalysed by 3-isopropylmalate/(R)-2-methylmalate dehydratase large subunit: leuC.
  2-Oxo-5-methylthiopentanoic acid <=> Homomethionine. 2-Oxo-5-methylthiopentanoic acid + L-Amino acid <=> Homomethionine + 2-Oxo acid (R08622, EC 2.6.1.-). Catalysed by branched-chain amino acid aminotransferase: ilvE.
  L-Homocysteine <=> L-Methionine. 5-Methyltetrahydropteroyltri-L-glutamate + L-Homocysteine <=> Tetrahydropteroyltri-L-glutamate + L-Methionine (R04405, EC 2.1.1.14). Catalysed by 5-methyltetrahydropteroyltriglutamate--homocysteine methyltransferase: metE (DSM43276_04454).
  D-Glycerate <=> 2-Phospho-D-glycerate. D-Glycerate + ATP <=> 2-Phospho-D-glycerate + ADP (R08572, EC 2.7.1.165). Catalysed by glycerate 2-kinase: garK (DSM43276_01750).
  2-Phospho-D-glycerate <=> Phosphoenolpyruvate. 2-Phospho-D-glycerate <=> Phosphoenolpyruvate + H2O (R00658, EC 4.2.1.11). Catalysed by enolase 1/2/3: eno_1 (DSM43276_00262), eno_2 (DSM43276_01021).
  2-Phospho-D-glycerate <=> 3-Phospho-D-glycerate (R01518, EC 5.4.2.11). Catalysed by 2,3-bisphosphoglycerate-dependent phosphoglycerate mutase: gpmA (DSM43276_03869).
  Ammonia <=> L-Glutamine. L-Glutamine + H2O <=> L-Glutamate + Ammonia (R00256, EC 3.5.1.2, 6.3.5.5). Catalysed by carbamoyl-phosphate synthase large subunit: carB; carbamoyl-phosphate synthase small subunit: carA; phosphoribosylformylglycinamidine synthase subunit PurQ / glutaminase: purQ (DSM43276_00615).
  L-Proline <=> (S)-1-Pyrroline-5-carboxylate. L-Proline + NAD+ <=> (S)-1-Pyrroline-5-carboxylate + NADH + H+ (R01248, EC 1.5.1.2). Catalysed by pyrroline-5-carboxylate reductase: proC (DSM43276_03825).
  L-Proline <=> (S)-1-Pyrroline-5-carboxylate. L-Proline + NADP+ <=> (S)-1-Pyrroline-5-carboxylate + NADPH + H+ (R01251, EC 1.5.1.2). Catalysed by pyrroline-5-carboxylate reductase: proC.
  L-Proline <=> (S)-1-Pyrroline-5-carboxylate. L-Proline + Quinone <=> (S)-1-Pyrroline-5-carboxylate + Hydroquinone (R01253, EC 1.5.5.2). Catalysed by proline dehydrogenase: fadM (DSM43276_01197).
  ATP + Glycerol <=> ADP + sn-Glycerol 3-phosphate (R00847, EC 2.7.1.30). Catalysed by glycerol kinase: glpK (DSM43276_00334).
  Links sn-Glycerol 3-phosphate and Glycerol. sn-Glycerol 3-phosphate + H2O <=> Glycerol + Orthophosphate (R00841, EC 3.1.3.21). Catalysed by glycerol-1-phosphatase: yutF (DSM43276_02077).
  Links 1-Acylglycerol and Glycerol. 1-Acylglycerol + H2O <=> Glycerol + Fatty acid (R01351, EC 3.1.1.23). Catalysed by acylglycerol lipase: ytpA (DSM43276_04395).
  Links D-Glyceraldehyde and D-Glycerate. D-Glyceraldehyde + NAD+ + H2O <=> D-Glycerate + NADH + H+ (R01752, EC 1.2.1.3). Catalysed by aldehyde dehydrogenase (NAD+): ald_1, geoB, alkH.
  CDP-diacylglycerol <=> Phosphatidylserine. CDP-diacylglycerol + L-Serine <=> CMP + Phosphatidylserine (R01800, EC 2.7.8.8). Catalysed by CDP-diacylglycerol---serine O-phosphatidyltransferase: DSM43276_00555.
  Phosphatidylserine <=> Phosphatidylethanolamine. Phosphatidylserine <=> Phosphatidylethanolamine + CO2 (R02055, EC 4.1.1.65). Catalysed by phosphatidylserine decarboxylase: psd (DSM43276_00556).
  Phosphatidate <=> CDP-diacylglycerol. CTP + Phosphatidate <=> Diphosphate + CDP-diacylglycerol (R01799, EC 2.7.7.41). Catalysed by phosphatidate cytidylyltransferase: cdsA (DSM43276_02977).
  Phosphatidate <=> 1-Acyl-sn-glycerol 3-phosphate. Phosphatidate + CoA <=> 1-Acyl-sn-glycerol 3-phosphate + Acyl-CoA (R02241, EC 2.3.1.51). Catalysed by 1-acyl-sn-glycerol-3-phosphate acyltransferase: plsC_3 (DSM43276_01777).
  1,2-Diacyl-sn-glycerol <=> Phosphatidate. ATP + 1,2-Diacyl-sn-glycerol <=> ADP + Phosphatidate (R02240, EC 2.7.1.107). Catalysed by diacylglycerol kinase (ATP): dagK_2 (DSM43276_03680).
